One subsystem of AGORA2 Ralstonia pickettii 12J, a genome-scale metabolic model of Ralstonia pickettii 12J, version 2.01: 12 reactions and 15 genes.

reaction | equation | compartment | EC | gene rule | PMID
2-Oxo-2,5-dihydrofuran-5-acetate delta3-delat2-isomerase | Muconolactone <-> 5-Oxo-4,5-dihydrofuran-2-acetate | cytosol | 5.3.3.4 | RPIC_RS06760 | -
3-oxoadipate enol-lactone hydrolase | 5-Oxo-4,5-dihydrofuran-2-acetate + H2O -> 3-Oxoadipate + H+ | cytosol | 3.1.1.24 | RPIC_RS12105 or RPIC_RS00735 | -
4-oxalocrotonate tautomerase | 2-Hydroxymuconate <-> 4-Oxalocrotonate | cytosol | 5.3.2.6 | RPIC_RS22800 | -
protocatechuate 3,4-dioxygenase | Protocatechuate + O2 -> 3-Carboxy-cis,cis-muconate + 2 H+ | cytosol | 1.13.11.3 | RPIC_RS06550 or RPIC_RS06545 | -
2-Carboxy-2,5-dihydro-5-oxofuran-2-acetate lyase (decyclizing) | 2-Carboxy-2,5-dihydro-5-oxofuran-2-acetate <-> 3-Carboxy-cis,cis-muconate + H+ | cytosol | 5.5.1.2 | RPIC_RS12110 | -
3-oxoadipyl-CoA thiolase | CoA + 3-Oxoadipyl-CoA -> Acetyl-CoA + Succinyl-CoA | cytosol | 2.3.1.174 | - | -
benzoate 1,2-dioxygenase | benzoate + H+ + NADH + O2 -> cis-1,2-dihydroxycyclohexa-3,5-diene-1-carboxylate + NAD+ | cytosol | 1.14.12.10 | RPIC_RS06775 or RPIC_RS06770 | -
1,2-dihydrodihydroxybenzoate dehydrogenase | cis-1,2-dihydroxycyclohexa-3,5-diene-1-carboxylate + NAD+ -> Catechol + CO2 + H+ + NADH | cytosol | 1.3.1.25 | RPIC_RS06785 | -
catechol 1,2-dioxygenase | Catechol + O2 -> cis,cis-Muconate + H+ | cytosol | 1.13.11.1 | RPIC_RS06765 | -
muconate cycloisomerase | cis,cis-Muconate + H+ <-> mucolactone | cytosol | 5.5.1.1 | RPIC_RS06755 | -
Benzoate 1,2-dioxygenase, NADP | benzoate + H+ + NADPH + O2 -> cis-1,2-dihydroxycyclohexa-3,5-diene-1-carboxylate + NADP+ | cytosol | 1.14.12.10 | RPIC_RS06775 or RPIC_RS06770 | -
4-carboxymuconolactone decarboxylase | 2-Carboxy-2,5-dihydro-5-oxofuran-2-acetate + H+ -> 5-Oxo-4,5-dihydrofuran-2-acetate + CO2 | cytosol | 4.1.1.44 | RPIC_RS12210 or RPIC_RS12100 or RPIC_RS19340 | -

Subsystem: Benzoate degradation